# Bacterial chemotaxis - Brevibacillus sp. NSP2.1
KEGG pathway brep02030
Organism: Brevibacillus sp. NSP2.1 (Prokaryotes > Bacteria > Bacilli > Brevibacillus)
Derived from the reference map by orthology, which does not show that the pathway is active here.
Only part of this genome's gene assignments is listed here.
Class: Cellular Processes > Cell motility

[Interactions and regulation (reference wiring, genes placed by orthology)]
* M655_002200 [mcp] activates M655_011715 [cheA].
* The complex of fliM + fliG acts indirectly on motA.

[Genes]
* fliG (M655_011605): flagellar motor switch protein FliG [K02410]
* fliM (M655_011655): flagellar motor switch protein FliM [K02416]
* motA (M655_022975): flagellar motor stator protein MotA [K02556]
* M655_002200: methyl-accepting chemotaxis protein [K03406]
* M655_011715: chemotaxis protein CheA [K03407; EC 2.7.13.3]
